De Novo Triacylglycerol Biosynthesis TG(14:1(9Z)/18:2(9Z,12Z)/20:4(5Z,8Z,11Z,14Z)) (SMP0088534, PW089553)

Organism: Rattus norvegicus
Category: Metabolic
Propagated by homology from PW021824

Summary
A triglyceride (TG, triacylglycerol, TAG, or triacylglyceride) is an ester derived from glycerol and three fatty acids. Triglycerides are the main constituents of body fat in humans and other animals, as well as vegetable fat. They are also present in the blood to enable the bidirectional transference of adipose fat and blood glucose from the liver, and are a major component of human skin oils (Wikipedia). De novo biosynthesis of triglycerides is also known as the phosphatidic acid pathway, and it is mainly associated with the liver and adipose tissue. All membrane-localized enzymes are coloured dark green in the image. First, dihydroxyacetone phosphate (or glycerone phosphate) from glycolysis is used by the cytosolic enzyme glycerol-3-phosphate dehydrogenase [NAD(+)] to synthesize sn-glycerol 3-phosphate. Second, the mitochondrial outer membrane enzyme glycerol-3-phosphate acyltransferase esterifies an acyl-group to the sn-1 position of sn-glycerol 3-phosphate to form 1-acyl-sn-glycerol 3-phosphate (lysophosphatidic acid or LPA). The next three steps are localized to the endoplasmic reticulum membrane. The enzyme 1-acyl-sn-glycerol-3-phosphate acyltransferase converts LPA into phosphatidic acid (1,2-diacyl-sn-glycerol 3-phosphate) by esterifying an acyl-group to the sn-2 position of the glycerol backbone. Next, magnesium-dependent phosphatidate phosphatase catalyzes the conversion of phosphatidic acid into diacylglycerol. Last, the enzyme diacylglycerol O-acyltransferase synthesizes triacylglycerol from diacylglycerol and a fatty acyl-CoA.

Reactions
1. NADH + Dihydroxyacetone phosphate + Hydrogen Ion => NAD + Glycerol 3-phosphate; enzyme: Glycerol-3-phosphate dehydrogenase [NAD(+)], cytoplasmic (Gpd1l)
2. Myristoleoyl-CoA + Glycerol 3-phosphate => Coenzyme A + LPA(14:1(9Z)/0:0); enzyme: Glycerol-3-phosphate acyltransferase 2, mitochondrial (Gpat2)
3. Transport: LPA(14:1(9Z)/0:0) [Mitochondrial Outer Membrane] => LPA(14:1(9Z)/0:0) [Endoplasmic Reticulum Membrane]
4. Linoleoyl-CoA + LPA(14:1(9Z)/0:0) => Coenzyme A + PA(14:1(9Z)/18:2(9Z,12Z)); enzyme: 1-acylglycerol-3-phosphate O-acyltransferase 1
5. Water + PA(14:1(9Z)/18:2(9Z,12Z)) => DG(14:1(9Z)/18:2(9Z,12Z)/0:0) + Phosphate; enzyme: Lipin 2
6. Arachidonyl-CoA + DG(14:1(9Z)/18:2(9Z,12Z)/0:0) => Coenzyme A + TG(14:1(9Z)/18:2(9Z,12Z)/20:4(5Z,8Z,11Z,14Z)); enzyme: Diacylglycerol O-acyltransferase (Dgat1)

Linked pathways
Glycolysis via Dihydroxyacetone phosphate

Proteins
Glycerol-3-phosphate dehydrogenase [NAD(+)] (Gpd1l, D3ZAP9); Glycerol-3-phosphate acyltransferase 2, mitochondrial (Gpat2, D3ZI76); 1-acylglycerol-3-phosphate O-acyltransferase 1; Lipin 2; Diacylglycerol O-acyltransferase 1 (Dgat1, Q9ERM3)

Metabolites
Arachidonyl-CoA; Coenzyme A; DG(14:1(9Z)/18:2(9Z,12Z)/0:0); Dihydroxyacetone phosphate; Glycerol 3-phosphate; Hydrogen Ion; LPA(14:1(9Z)/0:0); Linoleoyl-CoA; Myristoleoyl-CoA; NAD; NADH; PA(14:1(9Z)/18:2(9Z,12Z)); Phosphate; TG(14:1(9Z)/18:2(9Z,12Z)/20:4(5Z,8Z,11Z,14Z)); Water